Sulfur metabolism in Salmonella enterica subsp enterica serovar Dublin str UC16
Subsystem of AGORA2 Salmonella enterica subsp enterica serovar Dublin str UC16, a genome-scale metabolic model of Salmonella enterica subsp enterica serovar Dublin str UC16, version 2.01. It holds 13 reactions and 21 genes.

1. S-Alkyl-L-cysteine S-oxide alkyl-sulfenate-lyase (ACOASL)
   S-Alkyl-L-cysteine S-oxide <=> 2-aminoacrylic acid + Alkyl sulfenate  (cytosol)
   Genes: A670_RS13080 or WP_000130265.1

2. Adenosine phosphosulfate reductase (Menaquinol) (APSRmq), EC 1.8.4.8
   Menaquinol 8 + Phosphoadenosine phosphosulfate => 2 proton + Menaquinone 8 + adenosine 3,5-bismonophosphate(4-) + Sulfite  (cytosol)
   Genes: 1192688.3.929_12.peg

3. 3-Phosphoadenylylsulfate:triglucosyl-1-O-alkyl-2-O-acylglycerol 6-sulfotransferase (TGAAGST)
   alpha-D-Glucosyl-1,6-alpha-D-glucosyl-1,6-alpha-D-glucosyl-1,3-1-O- alkyl-2-O-acylglycerol + Phosphoadenosine phosphosulfate <=> 6-Sulfo-alpha-D-glucosyl-1,6-alpha-D-glucosyl-1,6-alpha-D-glucosyl- 1,3-1-O-alkyl-2-O-acylglycerol + proton + adenosine 3,5-bismonophosphate(4-)  (cytosol)
   Genes: WP_000460259.1 or WP_000899639.1

4. sulfite reductase (NADPH2) (SULRi), EC 1.8.1.2
   5 proton + 3 Nicotinamide adenine dinucleotide phosphate - reduced + Sulfite => 3 Water + Hydrogen sulfide + 3 Nicotinamide adenine dinucleotide phosphate  (cytosol)
   Genes: 1192688.3.930_14.peg or 1192688.3.931_15.peg

5. Thiosulfate thiol sulfurtransferase (TSULST)
   2 Reduced glutathione + thiosulfate(2-) <=> Oxidized glutathione + Hydrogen sulfide + Sulfite  (cytosol)
   Genes: WP_000143871.1
   MetaNetX MNXR84885

6. Thiosulfate Sulfurtransferase (THSFST), EC 2.8.1.1
   hydrogen cyanide + thiosulfate(2-) <=> proton + Sulfite + thiocyanate  (cytosol)
   Genes: A670_RS18400
   MetaNetX MNXR68599

7. thiol-containing-reductant:hydroperoxide oxidoreductase (H2O2OR)
   2 Aryl thiol + Hydroperoxide <=> Water + alcohol + Oxidized thiol-containing reductant (R-S-S-R)  (cytosol)
   Genes: WP_000152297.1 or WP_001068686.1

8. 2-mercaptoethanesulfonate,acetoacetate:NADP+ oxidoreductase (MESAAOR)
   Acetoacetate + Coenzyme M + Nicotinamide adenine dinucleotide phosphate <=> Carbon dioxide + Nicotinamide adenine dinucleotide phosphate - reduced + 2-(2-Oxopropylthio)ethanesulfonate  (cytosol)
   Genes: WP_000537407.1

9. S-Methyl-3-phospho-1-thio-D-glycerate phosphohydrolase (MPTGPH)
   Water + S-Methyl-3-phospho-1-thio-D-glycerate <=> proton + S-Methyl-1-thio-D-glycerate + hydrogenphosphate  (cytosol)
   Genes: A670_RS09040 or WP_000359649.1

10. Sulfoacetaldehyde acetyltransferase (SACALDACT), EC 2.3.3.15
   hydrogenphosphate + Sulfoacetaldehyde => Acetyl phosphate + proton + Sulfite  (cytosol)
   Genes: A670_RS14875 or WP_000132748.1

11. Sulfate adenyltransferase (SADT2), EC 2.7.7.4
   ATP + GTP + Water + sulfate => 5-adenylyl sulfate(2-) + GDP + hydrogenphosphate + Diphosphate  (cytosol)
   Genes: (A670_RS12005 or WP_000372384.1) and A670_RS12000
   MetaNetX MNXR69878

12. AMP,sulfite:thioredoxin-disulfide oxidoreductase(adenosine-5-phosphosulfate-forming) (PAAMOR), EC 1.8.4.10
   Water + Phosphoadenosine phosphosulfate + Reduced thioredoxin => AMP + 2 proton + hydrogenphosphate + Sulfite + Oxidized thioredoxin  (cytosol)
   Genes: A670_RS12055 and unknown gene
   MetaNetX MNXR81713

13. Thioredoxin reductase (EC 1.8.1.9) (TRDRr)
   proton + Nicotinamide adenine dinucleotide phosphate - reduced + Oxidized thioredoxin <=> Nicotinamide adenine dinucleotide phosphate + Reduced thioredoxin  (cytosol)
   Genes: A670_RS21090
   MetaNetX MNXR84310

Genes: A670_RS13080, WP_000130265.1, 1192688.3.929_12.peg, WP_000152297.1, WP_001068686.1, WP_000537407.1, A670_RS09040, WP_000359649.1, A670_RS12055, A670_RS14875, WP_000132748.1, A670_RS12005, WP_000372384.1, A670_RS12000, 1192688.3.930_14.peg, 1192688.3.931_15.peg, WP_000460259.1, WP_000899639.1, A670_RS18400, A670_RS21090, WP_000143871.1